# Galactose metabolism - Pseudomonas sp. W03
KEGG pathway pswo00052
Organism: Pseudomonas sp. W03 (Prokaryotes > Bacteria > other Gammaproteobacteria > Pseudomonas)
The steps and any description are KEGG's general ones. This genome's genes are matched to them by orthology.
Class: Metabolism > Carbohydrate metabolism

Reactions
* UDP-alpha-D-galactose <=> UDP-glucose. UDP-glucose <=> UDP-alpha-D-galactose (R00291, EC 5.1.3.2). Catalysed by UDP-glucose 4-epimerase: SD196_03335, galE (SD196_04770), SD196_27435.
* alpha-D-Glucose <=> alpha-D-Glucose 6-phosphate. ATP + alpha-D-Glucose <=> ADP + alpha-D-Glucose 6-phosphate (R01786, EC 2.7.1.2). Catalysed by glucokinase: SD196_19540.
* D-Glucose 1-phosphate <=> UDP-glucose. UTP + D-Glucose 1-phosphate <=> Diphosphate + UDP-glucose (R00289, EC 2.7.7.9). Catalysed by UTP--glucose-1-phosphate uridylyltransferase: galU (SD196_11400).
* D-Glucose 1-phosphate <=> alpha-D-Glucose 6-phosphate (R00959, EC 5.4.2.2). Catalysed by phosphomannomutase / phosphoglucomutase: SD196_26465.
